Pathway: Valine, leucine and isoleucine biosynthesis - Bacillus subtilis subsp. spizizenii W23
KEGG pathway bss00290
Organism: Bacillus subtilis subsp. spizizenii W23 (Prokaryotes > Bacteria > Bacilli > Bacillus)
Derived from the reference map by orthology, which does not show that the pathway is active here.
Class: Metabolism > Amino acid metabolism

[Valine/isoleucine biosynthesis, pyruvate => valine / 2-oxobutanoate => isoleucine (module M00019, complete in this genome)]
Step 1: Pyruvate => (S)-2-Acetolactate. (S)-2-Acetolactate + CO2 <=> 2 Pyruvate (R00226, EC 2.2.1.6). Catalysed by acetolactate synthase I/II/III large subunit: ilvB (BSUW23_13725), alsS (BSUW23_17700); acetolactate synthase I/III small subunit: ilvH (BSUW23_13720).
Step 2: (S)-2-Acetolactate <=> 3-Hydroxy-3-methyl-2-oxobutanoic acid (R05071, EC 1.1.1.86). Catalysed by ketol-acid reductoisomerase: ilvC (BSUW23_13715).
Step 3: 3-Hydroxy-3-methyl-2-oxobutanoic acid <=> (R)-2,3-Dihydroxy-3-methylbutanoate. (R)-2,3-Dihydroxy-3-methylbutanoate + NADP+ <=> 3-Hydroxy-3-methyl-2-oxobutanoic acid + NADPH + H+ (R04440, EC 1.1.1.86). Catalysed by ketol-acid reductoisomerase: ilvC.
  Alternative to steps 2-3: (S)-2-Acetolactate => (R)-2,3-Dihydroxy-3-methylbutanoate. (R)-2,3-Dihydroxy-3-methylbutanoate + NADP+ <=> (S)-2-Acetolactate + NADPH + H+ (R04439, EC 1.1.1.86). Catalysed by ketol-acid reductoisomerase: ilvC.
Step 4: (R)-2,3-Dihydroxy-3-methylbutanoate => 3-Methyl-2-oxobutanoic acid. (R)-2,3-Dihydroxy-3-methylbutanoate <=> 3-Methyl-2-oxobutanoic acid + H2O (R04441, EC 4.2.1.9). Catalysed by dihydroxy-acid dehydratase: ilvD (BSUW23_10700).
Step 5: 3-Methyl-2-oxobutanoic acid => L-Valine. L-Valine + 2-Oxoglutarate <=> 3-Methyl-2-oxobutanoic acid + L-Glutamate (R01214, EC 2.6.1.42). Catalysed by branched-chain amino acid aminotransferase: ilvE (BSUW23_01215), ilvK (BSUW23_19115).
Step 6: New starting compound: 2-Oxobutanoate => (S)-2-Aceto-2-hydroxybutanoate. Pyruvate + 2-Oxobutanoate <=> (S)-2-Aceto-2-hydroxybutanoate + CO2 (R08648, EC 2.2.1.6). Catalysed by acetolactate synthase I/II/III large subunit: ilvB, alsS; acetolactate synthase I/III small subunit: ilvH.
Step 7: (S)-2-Aceto-2-hydroxybutanoate <=> (R)-3-Hydroxy-3-methyl-2-oxopentanoate (R05069, EC 1.1.1.86). Catalysed by ketol-acid reductoisomerase: ilvC.
Step 8: (R)-3-Hydroxy-3-methyl-2-oxopentanoate <=> (R)-2,3-Dihydroxy-3-methylpentanoate. (R)-2,3-Dihydroxy-3-methylpentanoate + NADP+ <=> (R)-3-Hydroxy-3-methyl-2-oxopentanoate + NADPH + H+ (R05068, EC 1.1.1.86). Catalysed by ketol-acid reductoisomerase: ilvC.
Step 9: (R)-2,3-Dihydroxy-3-methylpentanoate => (S)-3-Methyl-2-oxopentanoic acid. (R)-2,3-Dihydroxy-3-methylpentanoate <=> (S)-3-Methyl-2-oxopentanoic acid + H2O (R05070, EC 4.2.1.9). Catalysed by dihydroxy-acid dehydratase: ilvD.
Step 10: (S)-3-Methyl-2-oxopentanoic acid => L-Isoleucine. L-Isoleucine + 2-Oxoglutarate <=> (S)-3-Methyl-2-oxopentanoic acid + L-Glutamate (R02199, EC 2.6.1.42). Catalysed by branched-chain amino acid aminotransferase: ilvE, ilvK.

[Leucine biosynthesis, 2-oxoisovalerate => 2-oxoisocaproate (module M00432, complete in this genome)]
Step 1: 3-Methyl-2-oxobutanoic acid + Acetyl-CoA => alpha-Isopropylmalate. alpha-Isopropylmalate + CoA <=> Acetyl-CoA + 3-Methyl-2-oxobutanoic acid + H2O (R01213, EC 2.3.3.13). Catalysed by 2-isopropylmalate synthase: leuA (BSUW23_13710).
Step 2: alpha-Isopropylmalate <=> (2R,3S)-3-Isopropylmalate. alpha-Isopropylmalate <=> 2-Isopropylmaleate + H2O (R03968, EC 4.2.1.33). Catalysed by 3-isopropylmalate/(R)-2-methylmalate dehydratase large subunit: leuC (BSUW23_13700); 3-isopropylmalate/(R)-2-methylmalate dehydratase small subunit: leuD (BSUW23_13695). Then: (2R,3S)-3-Isopropylmalate <=> 2-Isopropylmaleate + H2O (R04001, EC 4.2.1.33). Catalysed by 3-isopropylmalate/(R)-2-methylmalate dehydratase large subunit: leuC; 3-isopropylmalate/(R)-2-methylmalate dehydratase small subunit: leuD.
Step 3: (2R,3S)-3-Isopropylmalate => 4-Methyl-2-oxopentanoate. (2R,3S)-3-Isopropylmalate + NAD+ <=> (2S)-2-Isopropyl-3-oxosuccinate + NADH + H+ (R04426, EC 1.1.1.85). Catalysed by 3-isopropylmalate dehydrogenase: leuB (BSUW23_13705). Then: 4-Methyl-2-oxopentanoate + CO2 <=> (2S)-2-Isopropyl-3-oxosuccinate (R01652). Non-enzymatic.

[Isoleucine biosynthesis, pyruvate => 2-oxobutanoate (module M00535, partly present)]
Step 1: Pyruvate => (R)-2-Methylmalate. Reaction R07399. No gene is listed for this step.
Step 2: (R)-2-Methylmalate => 2-Methylmaleate. (R)-2-Methylmalate <=> 2-Methylmaleate + H2O (R03896, EC 4.2.1.35). Catalysed by 3-isopropylmalate/(R)-2-methylmalate dehydratase large subunit: leuC; 3-isopropylmalate/(R)-2-methylmalate dehydratase small subunit: leuD.
Step 3: 2-Methylmaleate => D-erythro-3-Methylmalate. 2-Methylmaleate + H2O <=> D-erythro-3-Methylmalate (R03898, EC 4.2.1.35). Catalysed by 3-isopropylmalate/(R)-2-methylmalate dehydratase large subunit: leuC; 3-isopropylmalate/(R)-2-methylmalate dehydratase small subunit: leuD.
Step 4: D-erythro-3-Methylmalate => 2-Oxobutanoate. 2-Oxobutanoate + CO2 + NADH + H+ <=> D-erythro-3-Methylmalate + NAD+ (R00994, EC 1.1.1.85). Catalysed by 3-isopropylmalate dehydrogenase: leuB.

[Further reactions]
  L-Threonine => 2-Oxobutanoate. L-Threonine <=> 2-Oxobutanoate + Ammonia (R00996, EC 4.3.1.19). Catalysed by threonine dehydratase: ilvA (BSUW23_10650).
  3-Methyl-2-oxobutanoic acid => L-Valine. L-Valine + H2O + NAD+ <=> 3-Methyl-2-oxobutanoic acid + Ammonia + NADH + H+ (R01434, EC 1.4.1.9). Catalysed by leucine dehydrogenase: bcd (BSUW23_11905).
  (S)-3-Methyl-2-oxopentanoic acid => L-Isoleucine. L-Isoleucine + NAD+ + H2O <=> (S)-3-Methyl-2-oxopentanoic acid + Ammonia + NADH + H+ (R02196, EC 1.4.1.9). Catalysed by leucine dehydrogenase: bcd.
  L-Leucine <=> 4-Methyl-2-oxopentanoate. L-Leucine + H2O + NAD+ <=> 4-Methyl-2-oxopentanoate + Ammonia + NADH + H+ (R01088, EC 1.4.1.9). Catalysed by leucine dehydrogenase: bcd.
  L-Leucine <=> 4-Methyl-2-oxopentanoate. L-Leucine + 2-Oxoglutarate <=> 4-Methyl-2-oxopentanoate + L-Glutamate (R01090, EC 2.6.1.42). Catalysed by branched-chain amino acid aminotransferase: ilvE, ilvK.

[Modules complete in this genome]
  Valine/isoleucine biosynthesis, pyruvate => valine / 2-oxobutanoate => isoleucine (M00019)
  Isoleucine biosynthesis, threonine => 2-oxobutanoate => isoleucine (M00570)
  Leucine biosynthesis, 2-oxoisovalerate => 2-oxoisocaproate (M00432)
